AGORA2 Staphylococcus epidermidis VCU065: Nucleotide interconversion
Organism: Staphylococcus epidermidis VCU065
69 reactions and 50 genes.

reaction | equation | compartment | EC | gene rule | PMID
2,3-Cyclic UMP 3-nucleotidohydrolase | 2,3-cyclic UMP(1-) + H2O -> 3-UMP(2-) + H+ | cytosol | 3.1.4.16 | SEVCU065_RS02910 or SEVCU065_RS08865 | -
2,3-Cyclic CMP 3-nucleotidohydrolase | 2,3-Cyclic CMP + H2O -> 3-cmp + H+ | cytosol | 3.1.4.16 | SEVCU065_RS02910 or SEVCU065_RS08865 | -
2,3-Cyclic AMP 3-nucleotidohydrolase | 2,3-Cyclic AMP + H2O -> 3-AMP(2-) + H+ | cytosol | 3.1.4.16 | SEVCU065_RS08865 or SEVCU065_RS02910 | -
2,3-Cyclic GMP 3-nucleotidohydrolase | 2,3-Cyclic GMP + H2O -> 3-GMP + H+ | cytosol | 3.1.4.16 | SEVCU065_RS02910 or SEVCU065_RS08865 | -
Adenylate Kinase | AMP + ATP <-> 2 ADP | cytosol | 2.7.4.3 | 904324.3.2070_17.peg | -
adenylate kinase (Inorganic triphosphate) | AMP + triphosphate(5-) <-> ADP + Diphosphate | cytosol | 2.7.4.3 | SEVCU065_RS01560 or EQW00_RS03655 | -
Adentylate Kinase (GTP) | AMP + GTP <-> ADP + GDP | cytosol | 2.7.4.10, 2.7.4.4 | 904324.3.2070_17.peg | -
Adenylate Cyclase | ATP -> 3,5-cyclic AMP(1-) + Diphosphate | cytosol | 4.6.1.1 | (SEVCU065_RS09260 or EQW00_RS09200) or (EQW00_RS09200 or SEVCU065_RS09260) | -
Adenosine Kinase | Adenosine + ATP -> ADP + AMP + H+ | cytosol | 2.7.1.20, 2.7.1.74 | WP_001830774.1 or SEVCU065_RS10385 | -
ADPribose Diphosphatase | ADPribose + H2O -> AMP + 2 H+ + alpha-D-Ribose 5-phosphate | cytosol | 3.6.1.13 | EQW00_RS06765 or SEVCU065_RS06765 | -
3, 5-Bisphosphate Nucleotidase | H2O + adenosine 3,5-bismonophosphate(4-) -> AMP + phosphate | cytosol | 3.1.3.7, 3.1.3.97 | - | -
ATPcytidine 5-Phosphotransferase | ATP + Cytidine -> ADP + CMP + H+ | cytosol | 2.7.1.213, 2.7.1.48 | SEVCU065_RS08600 or udk | -
cytidine kinase (GTP) | Cytidine + GTP -> CMP + GDP + H+ | cytosol | 2.7.1.213, 2.7.1.48 | SEVCU065_RS08600 or udk | -
Cytidylate Kinase (CMP) | ATP + CMP <-> ADP + CDP | cytosol | 2.7.4.14, 2.7.4.25 | cmk or SEVCU065_RS06845 | -
adenylate kinase (CTP) | AMP + CTP <-> ADP + CDP | cytosol | - | 904324.3.2070_17.peg | -
Nucleoside-Diphosphate Kinase (ATP:CDP) | ATP + CDP <-> ADP + CTP | cytosol | 2.7.4.6 | SEVCU065_RS06885 or ndk | -
ribonucleoside-triphosphate reductase (CTP) | CTP + Reduced thioredoxin -> dCTP + H2O + Oxidized thioredoxin | cytosol | 1.17.4.2 | SEVCU065_RS02055 | -
adenylate kinase (dCTP) | AMP + dCTP <-> ADP + dCDP | cytosol | - | 904324.3.2070_17.peg | -
Cytidylate Kinase (dCMP) | ATP + dCMP <-> ADP + dCDP | cytosol | 2.7.4.13, 2.7.4.14, 2.7.4.25 | cmk or SEVCU065_RS06845 | -
Nucleoside-Diphosphate Kinase (ATP:dCDP) | ATP + dCDP <-> ADP + dCTP | cytosol | 2.7.4.6 | SEVCU065_RS06885 or ndk | -
Ribonucleoside-Diphosphate Reductase (CDP) | CDP + Reduced thioredoxin -> dCDP + H2O + Oxidized thioredoxin | cytosol | 1.17.4.1 | SEVCU065_RS11295 and SEVCU065_RS11300 and SEVCU065_RS11305 | -
Deoxyadenosine Kinase | ATP + 2-deoxyadenosine -> ADP + dAMP(2-) + H+ | cytosol | 2.7.1.145, 2.7.1.74, 2.7.1.76 | (SEVCU065_RS07390 or SEVCU065_RS07385 or WP_002469116.1) and (SEVCU065_RS07390 or SEVCU065_RS07385) | -
ATP:AMP Phosphotransferase Ec:2.7.4.11 | ATP + dAMP(2-) <-> ADP + dADP | cytosol | 2.7.4.11 | SEVCU065_RS01560 or EQW00_RS03655 | -
adenylate kinase (dATP) | AMP + dATP <-> ADP + dADP | cytosol | - | 904324.3.2070_17.peg | -
guanylate kinase (GMPdATP) | dATP + GMP <-> dADP + GDP | cytosol | 2.7.4.8 | gmk or SEVCU065_RS05710 | -
Nucleoside-Diphosphate Kinase (ATP:dADP) | ATP + dADP <-> ADP + dATP | cytosol | 2.7.4.6 | SEVCU065_RS06885 or ndk | -
Deoxyuridine Kinase (ATP:Deoxyuridine) | ATP + Deoxyuridine -> ADP + dUMP + H+ | cytosol | 2.7.1.145, 2.7.1.21 | (SEVCU065_RS08100 or WP_001829979.1) or WP_002468764.1 | -
Thymidylate Synthase | dUMP + 5,10-Methylenetetrahydrofolate -> 7,8-Dihydrofolate + dTMP | cytosol | 2.1.1.45 | 904324.3.945_20.peg | -
DTMP Kinase | ATP + dTMP -> ADP + dTDP | cytosol | 2.7.4.12, 2.7.4.13, 2.7.4.9 | SEVCU065_RS03715 or tmk | -
adenylate kinase (dTTP) | AMP + dTTP <-> ADP + dTDP | cytosol | - | 904324.3.2070_17.peg | -
Nucleoside-Diphosphate Kinase (ATP:dTDP) | ATP + dTDP <-> ADP + dTTP | cytosol | 2.7.4.6 | SEVCU065_RS06885 or ndk | -
ATP:dUMP Phosphotransferase | ATP + dUMP <-> ADP + dUDP | cytosol | 3.2.1.18 | gmk or SEVCU065_RS05710 | -
adenylate kinase (dUTP) | AMP + dUTP <-> ADP + dUDP | cytosol | - | 904324.3.2070_17.peg | -
Nucleoside-Diphosphate Kinase (ATP:dUDP) | ATP + dUDP <-> ADP + dUTP | cytosol | 2.7.4.6 | SEVCU065_RS06885 or ndk | -
Deoxyuridine Phosphorylase | Deoxyuridine + phosphate <-> 2-Deoxy-D-ribose 1-phosphate + uracil | cytosol | 2.4.2.1, 2.4.2.2, 2.4.2.3, 2.4.2.4 | SEVCU065_RS08005 or (WP_002440546.1 or SEVCU065_RS08015) or WP_002440540.1 | -
Guanosine ribohydrolase | Guanosine + H2O -> Guanine + D-ribose | cytosol | 3.2.2.1 | SEVCU065_RS03045 | -
Inosine hydrolase | H2O + Inosine -> Hypoxanthine + D-ribose | cytosol | 3.2.2.8 | SEVCU065_RS03045 or mutM | -
Nucleoside-Diphosphate Kinase (ATP:GDP) | ATP + GDP <-> ADP + GTP | cytosol | 2.7.4.6 | SEVCU065_RS06885 or ndk | -
Nucleoside-Diphosphate Kinase (ATP:DIDP) | ATP + dIDP <-> ADP + dITP(4-) | cytosol | 2.7.4.6 | ndk | -
Nucleoside-Diphosphate Kinase (ATP:UDP) | ATP + UDP <-> ADP + UTP | cytosol | 2.7.4.6 | 904324.3.981_16.peg | -
CTP Synthase (NH3) | ATP + Ammonium + UTP -> ADP + CTP + 2 H+ + phosphate | cytosol | 6.3.4.2 | SEVCU065_RS08065 or (EQW00_RS09350 or SEVCU065_RS02220) | -
UTPcytidine 5-phosphotransferase | Cytidine + UTP -> CMP + H+ + UDP | cytosol | 2.7.1.48 | SEVCU065_RS08600 or udk | -
ribonucleoside-triphosphate reductase (UTP) | Reduced thioredoxin + UTP -> dUTP + H2O + Oxidized thioredoxin | cytosol | 1.17.4.2 | SEVCU065_RS02055 | -
Uridine triphosphate:AMP phosphotransferase | AMP + UTP <-> ADP + UDP | cytosol | 2.7.4.10 | 904324.3.2070_17.peg | -
ATP:nucleoside-phosphate phosphotransferase | ATP + Nucleoside phosphate <-> ADP + Nucleoside diphosphate | cytosol | - | SEVCU065_RS05710 or gmk | -
Purine-Nucleoside Phosphorylase (Adenosine) | Adenosine + phosphate <-> Adenine + alpha-D-Ribose 1-phosphate | cytosol | 2.4.2.1 | SEVCU065_RS08005 or WP_002440540.1 | -
Purine-Nucleoside Phosphorylase (Xanthosine) | phosphate + xanthosine <-> alpha-D-Ribose 1-phosphate + Xanthine | cytosol | 2.4.2.-, 2.4.2.1 | SEVCU065_RS08005 or WP_002440540.1 | -
Ribonucleoside-Diphosphate Reductase (ADP) | ADP + Reduced thioredoxin -> dADP + H2O + Oxidized thioredoxin | cytosol | 1.17.4.1 | SEVCU065_RS11305 and SEVCU065_RS11300 and SEVCU065_RS11295 | -
Ribonucleoside-Diphosphate Reductase (GDP) | GDP + Reduced thioredoxin -> dGDP + H2O + Oxidized thioredoxin | cytosol | 1.17.4.1 | SEVCU065_RS11295 and SEVCU065_RS11300 and SEVCU065_RS11305 | -
adenylate kinase (dGTP) | AMP + dGTP <-> ADP + dGDP | cytosol | - | 904324.3.2070_17.peg | -
Deoxyguanylate Kinase (dGMP:ATP) | ATP + dGMP <-> ADP + dGDP | cytosol | 2.7.4.12, 2.7.4.13, 2.7.4.8 | (SEVCU065_RS05710 or gmk) or (SEVCU065_RS05710 or gmk) | -
Nucleoside-Diphosphate Kinase (ATP:dGDP) | ATP + dGDP <-> ADP + dGTP | cytosol | 2.7.4.6 | SEVCU065_RS06885 or ndk | -
Ribonucleoside-Diphosphate Reductase (UDP) | Reduced thioredoxin + UDP -> dUDP + H2O + Oxidized thioredoxin | cytosol | 1.17.4.1 | SEVCU065_RS11295 and SEVCU065_RS11305 and SEVCU065_RS11300 | -
ribonucleoside-triphosphate reductase (ATP) | ATP + Reduced thioredoxin -> dATP + H2O + Oxidized thioredoxin | cytosol | 1.17.4.2 | SEVCU065_RS02055 | -
ribonucleoside-triphosphate reductase (GTP) | GTP + Reduced thioredoxin -> dGTP + H2O + Oxidized thioredoxin | cytosol | 1.17.4.2 | SEVCU065_RS02055 | -
Sulfate Adenylyltransferase | ATP + H+ + sulfate -> 5-adenylyl sulfate(2-) + Diphosphate | cytosol | 2.7.7.4 | 904324.3.2225_4.peg or 904324.3.2227_11.peg | -
Adenylyl-Sulfate Kinase | 5-adenylyl sulfate(2-) + ATP -> ADP + H+ + Phosphoadenosine phosphosulfate | cytosol | 2.7.1.25 | 904324.3.1966.peg | -
Thymidine Kinase (ATP:Thymidine) | ATP + Thymidine -> ADP + dTMP + H+ | cytosol | 2.7.1.145, 2.7.1.21 | (WP_001829979.1 or SEVCU065_RS08100) or WP_002468764.1 | -
UMP Kinase | ATP + UMP <-> ADP + UDP | cytosol | 2.7.4.14, 2.7.4.22, 2.7.4.4 | (SEVCU065_RS01560 or EQW00_RS03655) or (gmk or SEVCU065_RS05710) | -
ATP:Deoxyguanosine 5-Phosphotransferase | ATP + Deoxyguanosine -> ADP + dGMP + H+ | cytosol | 2.7.1.113 | ((SEVCU065_RS07385 or WP_002469116.1 or SEVCU065_RS07390) and (SEVCU065_RS07385 or SEVCU065_RS07390)) or (SEVCU065_RS07390 or SEVCU065_RS07385 or WP_002469116.1) | -
Guanosine Aminohydrolase | Guanosine + H2O + H+ <-> Ammonium + xanthosine | cytosol | 3.5.4.15 | SEVCU065_RS11755 | -
Xanthosine hydrolase | H2O + xanthosine -> D-ribose + Xanthine | cytosol | 3.2.2.8 | SEVCU065_RS03045 | -
Adenylosuccinate Synthase | L-aspartate + GTP + IMP -> N6-(1,2-Dicarboxyethyl)-AMP + GDP + 2 H+ + phosphate | cytosol | 6.3.4.4 | 904324.3.197.peg | -
ITPcytidine 5-phosphotransferase | Cytidine + ITP(3-) -> CMP + H+ + IDP(3-) | cytosol | 2.7.4.14 | SEVCU065_RS06845 or cmk | -
Nucleoside-Diphosphate Kinase (ATP:IDP) | ATP + IDP(3-) <-> ADP + ITP(3-) | cytosol | 2.7.4.6 | SEVCU065_RS06885 or ndk | -
Guanylate Kinase (GMP:ATP) | ATP + GMP <-> ADP + GDP | cytosol | 2.7.4.8 | (gmk or SEVCU065_RS05710) or (gmk or SEVCU065_RS05710) | -
GMP Reductase | GMP + 2 H+ + NADPH -> IMP + NADP+ + Ammonium | cytosol | 1.7.1.7 | 904324.3.1487.peg | -
IMP Dehydrogenase | H2O + IMP + NAD+ -> H+ + NADH + Xanthosine 5-phosphate | cytosol | 1.1.1.205 | 904324.3.454_19.peg | -
GMP Synthase | ATP + L-glutamine + H2O + Xanthosine 5-phosphate -> AMP + L-glutamate + GMP + 2 H+ + Diphosphate | cytosol | 6.3.5.2 | 904324.3.455_17.peg | -

Genes: SEVCU065_RS02910, SEVCU065_RS08865, 904324.3.2070_17.peg, SEVCU065_RS01560, EQW00_RS03655, SEVCU065_RS09260, EQW00_RS09200, WP_001830774.1, SEVCU065_RS10385, EQW00_RS06765, SEVCU065_RS06765, 904324.3.1966.peg, 904324.3.197.peg, SEVCU065_RS08065, EQW00_RS09350, SEVCU065_RS02220, SEVCU065_RS08600, udk, SEVCU065_RS06845, cmk, SEVCU065_RS07390, SEVCU065_RS07385, WP_002469116.1, SEVCU065_RS05710, gmk, SEVCU065_RS03715, tmk, SEVCU065_RS08100, WP_001829979.1, WP_002468764.1, SEVCU065_RS08005, WP_002440546.1, SEVCU065_RS08015, WP_002440540.1, 904324.3.1487.peg, 904324.3.455_17.peg, SEVCU065_RS03045, 904324.3.454_19.peg, mutM, SEVCU065_RS06885, ndk, 904324.3.981_16.peg, SEVCU065_RS11305, SEVCU065_RS11300, SEVCU065_RS11295, SEVCU065_RS02055, 904324.3.2225_4.peg, 904324.3.2227_11.peg, 904324.3.945_20.peg, SEVCU065_RS11755